Lightreactions in an organism or community that the file does not name (part 17 of 21)
Subsystem of Model Exported from COBRA Toolbox (emilpaulitz/PCM), a genome-scale metabolic model of an organism or community that the file does not name. It holds 796 reactions and 101 genes.

673. photosystem II, EC 1.10.3.9
   2 H2O, water [chloroplast] + 4 H+, proton [chloroplast] + 4 Photon [chloroplast] + 2 Plastoquinone-9 [chloroplast] + 0.00851752 prot_G00051 [chloroplast] + 0.00847227 prot_G00218 [chloroplast] + 0.0043989 prot_G00343 [chloroplast] + 0.00585607 prot_G00358 [chloroplast] + 0.00354605 prot_G00440 [chloroplast] + 0.00411388 prot_G00501 [chloroplast] + 0.00334461 prot_G00683 [chloroplast] + 0.0105954 prot_G00802 [chloroplast] + 0.00747528 prot_G01167 [chloroplast] + 0.0254748 prot_G01565 [chloroplast] + 0.0170967 prot_G01574 [chloroplast] + 0.0118793 prot_G01575 [chloroplast] + 0.0033811 prot_G01577 [chloroplast] + 0.0144323 prot_P56761 [chloroplast] + 0.00342562 prot_P56779 [chloroplast] + 0.00150243 prot_P56781 [chloroplast] + 0.0025454 prot_P56782 [chloroplast] + 0.00239724 prot_P56790 [chloroplast] + 0.00163125 prot_P60129 [chloroplast] + 0.00139477 prot_P61839 [chloroplast] + 0.00161446 prot_P62095 [chloroplast] + 0.00152104 prot_P62100 [chloroplast] + 0.00138054 prot_P62109 [chloroplast] + 0.00172321 prot_P62113 [chloroplast] -> O2, oxygen [chloroplast] + 4 H+, proton [thylakoidLumen] + 2 Plastoquinol-9 [chloroplast]
   Genes: ATws_4_CG10180 and ATws_4_CG10240 and ATws_4_CG10710 and ATws_4_CG10720 and AtCg00070 and AtCg00080 and AtCg00220 and AtCg00270 and AtCg00300 and AtCg00550 and AtCg00560 and AtCg00570 and AtCg00580 and AtCg00690 and AtCg00700 and ATws_4_1G15590 and ATws_4_1G43070 and ATws_4_1G60760 and ATws_4_1G71530 and ATws_4_2G14110 and ATws_4_2G29430 and ATws_4_3G30190 and ATws_4_3G46140 and ATws_4_4G15270

674. photosystem II, EC 1.10.3.9
   2 H2O, water [chloroplast] + 4 H+, proton [chloroplast] + 4 Photon [chloroplast] + 2 Plastoquinone-9 [chloroplast] + 0.00851752 prot_G00051 [chloroplast] + 0.00847227 prot_G00218 [chloroplast] + 0.0043989 prot_G00343 [chloroplast] + 0.00585607 prot_G00358 [chloroplast] + 0.00354605 prot_G00440 [chloroplast] + 0.00411388 prot_G00501 [chloroplast] + 0.00334461 prot_G00683 [chloroplast] + 0.0105954 prot_G00802 [chloroplast] + 0.00747528 prot_G01167 [chloroplast] + 0.0170967 prot_G01588 [chloroplast] + 0.0118793 prot_G01611 [chloroplast] + 0.0033811 prot_G01625 [chloroplast] + 0.0254748 prot_G01672 [chloroplast] + 0.0144323 prot_P56761 [chloroplast] + 0.00342562 prot_P56779 [chloroplast] + 0.00150243 prot_P56781 [chloroplast] + 0.0025454 prot_P56782 [chloroplast] + 0.00239724 prot_P56790 [chloroplast] + 0.00163125 prot_P60129 [chloroplast] + 0.00139477 prot_P61839 [chloroplast] + 0.00161446 prot_P62095 [chloroplast] + 0.00152104 prot_P62100 [chloroplast] + 0.00138054 prot_P62109 [chloroplast] + 0.00172321 prot_P62113 [chloroplast] -> O2, oxygen [chloroplast] + 4 H+, proton [thylakoidLumen] + 2 Plastoquinol-9 [chloroplast]
   Genes: ATws_4_CG10030 and ATws_4_CG10400 and ATws_4_CG10590 and ATws_4_CG10830 and AtCg00070 and AtCg00080 and AtCg00220 and AtCg00270 and AtCg00300 and AtCg00550 and AtCg00560 and AtCg00570 and AtCg00580 and AtCg00690 and AtCg00700 and ATws_4_1G15590 and ATws_4_1G43070 and ATws_4_1G60760 and ATws_4_1G71530 and ATws_4_2G14110 and ATws_4_2G29430 and ATws_4_3G30190 and ATws_4_3G46140 and ATws_4_4G15270

675. photosystem II, EC 1.10.3.9
   2 H2O, water [chloroplast] + 4 H+, proton [chloroplast] + 4 Photon [chloroplast] + 2 Plastoquinone-9 [chloroplast] + 0.00851752 prot_G00051 [chloroplast] + 0.00847227 prot_G00218 [chloroplast] + 0.0043989 prot_G00343 [chloroplast] + 0.00585607 prot_G00358 [chloroplast] + 0.00354605 prot_G00440 [chloroplast] + 0.00411388 prot_G00501 [chloroplast] + 0.00334461 prot_G00683 [chloroplast] + 0.0105954 prot_G00802 [chloroplast] + 0.00747528 prot_G01167 [chloroplast] + 0.0254748 prot_G01565 [chloroplast] + 0.0118793 prot_G01575 [chloroplast] + 0.0170967 prot_G01588 [chloroplast] + 0.0033811 prot_G01625 [chloroplast] + 0.0144323 prot_P56761 [chloroplast] + 0.00342562 prot_P56779 [chloroplast] + 0.00150243 prot_P56781 [chloroplast] + 0.0025454 prot_P56782 [chloroplast] + 0.00239724 prot_P56790 [chloroplast] + 0.00163125 prot_P60129 [chloroplast] + 0.00139477 prot_P61839 [chloroplast] + 0.00161446 prot_P62095 [chloroplast] + 0.00152104 prot_P62100 [chloroplast] + 0.00138054 prot_P62109 [chloroplast] + 0.00172321 prot_P62113 [chloroplast] -> O2, oxygen [chloroplast] + 4 H+, proton [thylakoidLumen] + 2 Plastoquinol-9 [chloroplast]
   Genes: ATws_4_CG10180 and ATws_4_CG10240 and ATws_4_CG10590 and ATws_4_CG10830 and AtCg00070 and AtCg00080 and AtCg00220 and AtCg00270 and AtCg00300 and AtCg00550 and AtCg00560 and AtCg00570 and AtCg00580 and AtCg00690 and AtCg00700 and ATws_4_1G15590 and ATws_4_1G43070 and ATws_4_1G60760 and ATws_4_1G71530 and ATws_4_2G14110 and ATws_4_2G29430 and ATws_4_3G30190 and ATws_4_3G46140 and ATws_4_4G15270

676. photosystem II, EC 1.10.3.9
   2 H2O, water [chloroplast] + 4 H+, proton [chloroplast] + 4 Photon [chloroplast] + 2 Plastoquinone-9 [chloroplast] + 0.00851752 prot_G00051 [chloroplast] + 0.00847227 prot_G00218 [chloroplast] + 0.0043989 prot_G00343 [chloroplast] + 0.00585607 prot_G00358 [chloroplast] + 0.00354605 prot_G00440 [chloroplast] + 0.00411388 prot_G00501 [chloroplast] + 0.00334461 prot_G00683 [chloroplast] + 0.00721216 prot_G00953 [chloroplast] + 0.0106338 prot_G01359 [chloroplast] + 0.0118793 prot_G01554 [chloroplast] + 0.0170967 prot_G01602 [chloroplast] + 0.0033811 prot_G01625 [chloroplast] + 0.0254748 prot_G01667 [chloroplast] + 0.0144323 prot_P56761 [chloroplast] + 0.00342562 prot_P56779 [chloroplast] + 0.00150243 prot_P56781 [chloroplast] + 0.0025454 prot_P56782 [chloroplast] + 0.00239724 prot_P56790 [chloroplast] + 0.00163125 prot_P60129 [chloroplast] + 0.00139477 prot_P61839 [chloroplast] + 0.00161446 prot_P62095 [chloroplast] + 0.00152104 prot_P62100 [chloroplast] + 0.00138054 prot_P62109 [chloroplast] + 0.00172321 prot_P62113 [chloroplast] -> O2, oxygen [chloroplast] + 4 H+, proton [thylakoidLumen] + 2 Plastoquinol-9 [chloroplast]
   Genes: ATws_4_CG10110 and ATws_4_CG10290 and ATws_4_CG10820 and ATws_4_CG10830 and AtCg00070 and AtCg00080 and AtCg00220 and AtCg00270 and AtCg00300 and AtCg00550 and AtCg00560 and AtCg00570 and AtCg00580 and AtCg00690 and AtCg00700 and ATws_4_1G15590 and ATws_4_1G43070 and ATws_4_1G60760 and ATws_4_1G71530 and ATws_4_2G14110 and ATws_4_2G29430 and ATws_4_3G30190 and ATws_4_4G28450 and ATws_4_5G64980

677. photosystem II, EC 1.10.3.9
   2 H2O, water [chloroplast] + 4 H+, proton [chloroplast] + 4 Photon [chloroplast] + 2 Plastoquinone-9 [chloroplast] + 0.00851752 prot_G00051 [chloroplast] + 0.00847227 prot_G00218 [chloroplast] + 0.0043989 prot_G00343 [chloroplast] + 0.00585607 prot_G00358 [chloroplast] + 0.00354605 prot_G00440 [chloroplast] + 0.00411388 prot_G00501 [chloroplast] + 0.00334461 prot_G00683 [chloroplast] + 0.0105954 prot_G00802 [chloroplast] + 0.00747528 prot_G01167 [chloroplast] + 0.0118793 prot_G01554 [chloroplast] + 0.0170967 prot_G01574 [chloroplast] + 0.0033811 prot_G01577 [chloroplast] + 0.0254748 prot_G01667 [chloroplast] + 0.0144323 prot_P56761 [chloroplast] + 0.00342562 prot_P56779 [chloroplast] + 0.00150243 prot_P56781 [chloroplast] + 0.0025454 prot_P56782 [chloroplast] + 0.00239724 prot_P56790 [chloroplast] + 0.00163125 prot_P60129 [chloroplast] + 0.00139477 prot_P61839 [chloroplast] + 0.00161446 prot_P62095 [chloroplast] + 0.00152104 prot_P62100 [chloroplast] + 0.00138054 prot_P62109 [chloroplast] + 0.00172321 prot_P62113 [chloroplast] -> O2, oxygen [chloroplast] + 4 H+, proton [thylakoidLumen] + 2 Plastoquinol-9 [chloroplast]
   Genes: ATws_4_CG10110 and ATws_4_CG10290 and ATws_4_CG10710 and ATws_4_CG10720 and AtCg00070 and AtCg00080 and AtCg00220 and AtCg00270 and AtCg00300 and AtCg00550 and AtCg00560 and AtCg00570 and AtCg00580 and AtCg00690 and AtCg00700 and ATws_4_1G15590 and ATws_4_1G43070 and ATws_4_1G60760 and ATws_4_1G71530 and ATws_4_2G14110 and ATws_4_2G29430 and ATws_4_3G30190 and ATws_4_3G46140 and ATws_4_4G15270

678. photosystem II, EC 1.10.3.9
   2 H2O, water [chloroplast] + 4 H+, proton [chloroplast] + 4 Photon [chloroplast] + 2 Plastoquinone-9 [chloroplast] + 0.00851752 prot_G00051 [chloroplast] + 0.00847227 prot_G00218 [chloroplast] + 0.0043989 prot_G00343 [chloroplast] + 0.00585607 prot_G00358 [chloroplast] + 0.00354605 prot_G00440 [chloroplast] + 0.00411388 prot_G00501 [chloroplast] + 0.00334461 prot_G00683 [chloroplast] + 0.0105954 prot_G00802 [chloroplast] + 0.00747528 prot_G01167 [chloroplast] + 0.0118793 prot_G01554 [chloroplast] + 0.0033811 prot_G01577 [chloroplast] + 0.0170967 prot_G01588 [chloroplast] + 0.0254748 prot_G01672 [chloroplast] + 0.0144323 prot_P56761 [chloroplast] + 0.00342562 prot_P56779 [chloroplast] + 0.00150243 prot_P56781 [chloroplast] + 0.0025454 prot_P56782 [chloroplast] + 0.00239724 prot_P56790 [chloroplast] + 0.00163125 prot_P60129 [chloroplast] + 0.00139477 prot_P61839 [chloroplast] + 0.00161446 prot_P62095 [chloroplast] + 0.00152104 prot_P62100 [chloroplast] + 0.00138054 prot_P62109 [chloroplast] + 0.00172321 prot_P62113 [chloroplast] -> O2, oxygen [chloroplast] + 4 H+, proton [thylakoidLumen] + 2 Plastoquinol-9 [chloroplast]
   Genes: ATws_4_CG10110 and ATws_4_CG10400 and ATws_4_CG10590 and ATws_4_CG10720 and AtCg00070 and AtCg00080 and AtCg00220 and AtCg00270 and AtCg00300 and AtCg00550 and AtCg00560 and AtCg00570 and AtCg00580 and AtCg00690 and AtCg00700 and ATws_4_1G15590 and ATws_4_1G43070 and ATws_4_1G60760 and ATws_4_1G71530 and ATws_4_2G14110 and ATws_4_2G29430 and ATws_4_3G30190 and ATws_4_3G46140 and ATws_4_4G15270

679. photosystem II, EC 1.10.3.9
   2 H2O, water [chloroplast] + 4 H+, proton [chloroplast] + 4 Photon [chloroplast] + 2 Plastoquinone-9 [chloroplast] + 0.00851752 prot_G00051 [chloroplast] + 0.00847227 prot_G00218 [chloroplast] + 0.0043989 prot_G00343 [chloroplast] + 0.00585607 prot_G00358 [chloroplast] + 0.00354605 prot_G00440 [chloroplast] + 0.00411388 prot_G00501 [chloroplast] + 0.00334461 prot_G00683 [chloroplast] + 0.0105954 prot_G00802 [chloroplast] + 0.00747528 prot_G01167 [chloroplast] + 0.0118793 prot_G01554 [chloroplast] + 0.0170967 prot_G01588 [chloroplast] + 0.0033811 prot_G01625 [chloroplast] + 0.0254748 prot_G01667 [chloroplast] + 0.0144323 prot_P56761 [chloroplast] + 0.00342562 prot_P56779 [chloroplast] + 0.00150243 prot_P56781 [chloroplast] + 0.0025454 prot_P56782 [chloroplast] + 0.00239724 prot_P56790 [chloroplast] + 0.00163125 prot_P60129 [chloroplast] + 0.00139477 prot_P61839 [chloroplast] + 0.00161446 prot_P62095 [chloroplast] + 0.00152104 prot_P62100 [chloroplast] + 0.00138054 prot_P62109 [chloroplast] + 0.00172321 prot_P62113 [chloroplast] -> O2, oxygen [chloroplast] + 4 H+, proton [thylakoidLumen] + 2 Plastoquinol-9 [chloroplast]
   Genes: ATws_4_CG10110 and ATws_4_CG10290 and ATws_4_CG10590 and ATws_4_CG10830 and AtCg00070 and AtCg00080 and AtCg00220 and AtCg00270 and AtCg00300 and AtCg00550 and AtCg00560 and AtCg00570 and AtCg00580 and AtCg00690 and AtCg00700 and ATws_4_1G15590 and ATws_4_1G43070 and ATws_4_1G60760 and ATws_4_1G71530 and ATws_4_2G14110 and ATws_4_2G29430 and ATws_4_3G30190 and ATws_4_3G46140 and ATws_4_4G15270

680. photosystem II, EC 1.10.3.9
   2 H2O, water [chloroplast] + 4 H+, proton [chloroplast] + 4 Photon [chloroplast] + 2 Plastoquinone-9 [chloroplast] + 0.00851752 prot_G00051 [chloroplast] + 0.00847227 prot_G00218 [chloroplast] + 0.0043989 prot_G00343 [chloroplast] + 0.00585607 prot_G00358 [chloroplast] + 0.00354605 prot_G00440 [chloroplast] + 0.00411388 prot_G00501 [chloroplast] + 0.00334461 prot_G00683 [chloroplast] + 0.0105954 prot_G00802 [chloroplast] + 0.00747528 prot_G01167 [chloroplast] + 0.0254748 prot_G01565 [chloroplast] + 0.0033811 prot_G01577 [chloroplast] + 0.0170967 prot_G01602 [chloroplast] + 0.0118793 prot_G01611 [chloroplast] + 0.0144323 prot_P56761 [chloroplast] + 0.00342562 prot_P56779 [chloroplast] + 0.00150243 prot_P56781 [chloroplast] + 0.0025454 prot_P56782 [chloroplast] + 0.00239724 prot_P56790 [chloroplast] + 0.00163125 prot_P60129 [chloroplast] + 0.00139477 prot_P61839 [chloroplast] + 0.00161446 prot_P62095 [chloroplast] + 0.00152104 prot_P62100 [chloroplast] + 0.00138054 prot_P62109 [chloroplast] + 0.00172321 prot_P62113 [chloroplast] -> O2, oxygen [chloroplast] + 4 H+, proton [thylakoidLumen] + 2 Plastoquinol-9 [chloroplast]
   Genes: ATws_4_CG10030 and ATws_4_CG10240 and ATws_4_CG10720 and ATws_4_CG10820 and AtCg00070 and AtCg00080 and AtCg00220 and AtCg00270 and AtCg00300 and AtCg00550 and AtCg00560 and AtCg00570 and AtCg00580 and AtCg00690 and AtCg00700 and ATws_4_1G15590 and ATws_4_1G43070 and ATws_4_1G60760 and ATws_4_1G71530 and ATws_4_2G14110 and ATws_4_2G29430 and ATws_4_3G30190 and ATws_4_3G46140 and ATws_4_4G15270

681. photosystem II, EC 1.10.3.9
   2 H2O, water [chloroplast] + 4 H+, proton [chloroplast] + 4 Photon [chloroplast] + 2 Plastoquinone-9 [chloroplast] + 0.00851752 prot_G00051 [chloroplast] + 0.00847227 prot_G00218 [chloroplast] + 0.0043989 prot_G00343 [chloroplast] + 0.00585607 prot_G00358 [chloroplast] + 0.00354605 prot_G00440 [chloroplast] + 0.00411388 prot_G00501 [chloroplast] + 0.00334461 prot_G00683 [chloroplast] + 0.0105954 prot_G00802 [chloroplast] + 0.00747528 prot_G01167 [chloroplast] + 0.0254748 prot_G01565 [chloroplast] + 0.0170967 prot_G01574 [chloroplast] + 0.0118793 prot_G01611 [chloroplast] + 0.0033811 prot_G01625 [chloroplast] + 0.0144323 prot_P56761 [chloroplast] + 0.00342562 prot_P56779 [chloroplast] + 0.00150243 prot_P56781 [chloroplast] + 0.0025454 prot_P56782 [chloroplast] + 0.00239724 prot_P56790 [chloroplast] + 0.00163125 prot_P60129 [chloroplast] + 0.00139477 prot_P61839 [chloroplast] + 0.00161446 prot_P62095 [chloroplast] + 0.00152104 prot_P62100 [chloroplast] + 0.00138054 prot_P62109 [chloroplast] + 0.00172321 prot_P62113 [chloroplast] -> O2, oxygen [chloroplast] + 4 H+, proton [thylakoidLumen] + 2 Plastoquinol-9 [chloroplast]
   Genes: ATws_4_CG10030 and ATws_4_CG10240 and ATws_4_CG10710 and ATws_4_CG10830 and AtCg00070 and AtCg00080 and AtCg00220 and AtCg00270 and AtCg00300 and AtCg00550 and AtCg00560 and AtCg00570 and AtCg00580 and AtCg00690 and AtCg00700 and ATws_4_1G15590 and ATws_4_1G43070 and ATws_4_1G60760 and ATws_4_1G71530 and ATws_4_2G14110 and ATws_4_2G29430 and ATws_4_3G30190 and ATws_4_3G46140 and ATws_4_4G15270

682. photosystem II, EC 1.10.3.9
   2 H2O, water [chloroplast] + 4 H+, proton [chloroplast] + 4 Photon [chloroplast] + 2 Plastoquinone-9 [chloroplast] + 0.00851752 prot_G00051 [chloroplast] + 0.00847227 prot_G00218 [chloroplast] + 0.0043989 prot_G00343 [chloroplast] + 0.00585607 prot_G00358 [chloroplast] + 0.00354605 prot_G00440 [chloroplast] + 0.00411388 prot_G00501 [chloroplast] + 0.00334461 prot_G00683 [chloroplast] + 0.0105954 prot_G00802 [chloroplast] + 0.00747528 prot_G01167 [chloroplast] + 0.0118793 prot_G01575 [chloroplast] + 0.0033811 prot_G01577 [chloroplast] + 0.0170967 prot_G01588 [chloroplast] + 0.0254748 prot_G01667 [chloroplast] + 0.0144323 prot_P56761 [chloroplast] + 0.00342562 prot_P56779 [chloroplast] + 0.00150243 prot_P56781 [chloroplast] + 0.0025454 prot_P56782 [chloroplast] + 0.00239724 prot_P56790 [chloroplast] + 0.00163125 prot_P60129 [chloroplast] + 0.00139477 prot_P61839 [chloroplast] + 0.00161446 prot_P62095 [chloroplast] + 0.00152104 prot_P62100 [chloroplast] + 0.00138054 prot_P62109 [chloroplast] + 0.00172321 prot_P62113 [chloroplast] -> O2, oxygen [chloroplast] + 4 H+, proton [thylakoidLumen] + 2 Plastoquinol-9 [chloroplast]
   Genes: ATws_4_CG10180 and ATws_4_CG10290 and ATws_4_CG10590 and ATws_4_CG10720 and AtCg00070 and AtCg00080 and AtCg00220 and AtCg00270 and AtCg00300 and AtCg00550 and AtCg00560 and AtCg00570 and AtCg00580 and AtCg00690 and AtCg00700 and ATws_4_1G15590 and ATws_4_1G43070 and ATws_4_1G60760 and ATws_4_1G71530 and ATws_4_2G14110 and ATws_4_2G29430 and ATws_4_3G30190 and ATws_4_3G46140 and ATws_4_4G15270

683. photosystem II, EC 1.10.3.9
   2 H2O, water [chloroplast] + 4 H+, proton [chloroplast] + 4 Photon [chloroplast] + 2 Plastoquinone-9 [chloroplast] + 0.00851752 prot_G00051 [chloroplast] + 0.00847227 prot_G00218 [chloroplast] + 0.0043989 prot_G00343 [chloroplast] + 0.00585607 prot_G00358 [chloroplast] + 0.00354605 prot_G00440 [chloroplast] + 0.00411388 prot_G00501 [chloroplast] + 0.00334461 prot_G00683 [chloroplast] + 0.0105954 prot_G00802 [chloroplast] + 0.00747528 prot_G01167 [chloroplast] + 0.0118793 prot_G01554 [chloroplast] + 0.0254748 prot_G01565 [chloroplast] + 0.0170967 prot_G01574 [chloroplast] + 0.0033811 prot_G01577 [chloroplast] + 0.0144323 prot_P56761 [chloroplast] + 0.00342562 prot_P56779 [chloroplast] + 0.00150243 prot_P56781 [chloroplast] + 0.0025454 prot_P56782 [chloroplast] + 0.00239724 prot_P56790 [chloroplast] + 0.00163125 prot_P60129 [chloroplast] + 0.00139477 prot_P61839 [chloroplast] + 0.00161446 prot_P62095 [chloroplast] + 0.00152104 prot_P62100 [chloroplast] + 0.00138054 prot_P62109 [chloroplast] + 0.00172321 prot_P62113 [chloroplast] -> O2, oxygen [chloroplast] + 4 H+, proton [thylakoidLumen] + 2 Plastoquinol-9 [chloroplast]
   Genes: ATws_4_CG10110 and ATws_4_CG10240 and ATws_4_CG10710 and ATws_4_CG10720 and AtCg00070 and AtCg00080 and AtCg00220 and AtCg00270 and AtCg00300 and AtCg00550 and AtCg00560 and AtCg00570 and AtCg00580 and AtCg00690 and AtCg00700 and ATws_4_1G15590 and ATws_4_1G43070 and ATws_4_1G60760 and ATws_4_1G71530 and ATws_4_2G14110 and ATws_4_2G29430 and ATws_4_3G30190 and ATws_4_3G46140 and ATws_4_4G15270

684. photosystem II, EC 1.10.3.9
   2 H2O, water [chloroplast] + 4 H+, proton [chloroplast] + 4 Photon [chloroplast] + 2 Plastoquinone-9 [chloroplast] + 0.00851752 prot_G00051 [chloroplast] + 0.00847227 prot_G00218 [chloroplast] + 0.0043989 prot_G00343 [chloroplast] + 0.00585607 prot_G00358 [chloroplast] + 0.00354605 prot_G00440 [chloroplast] + 0.00411388 prot_G00501 [chloroplast] + 0.00334461 prot_G00683 [chloroplast] + 0.0105954 prot_G00802 [chloroplast] + 0.00747528 prot_G01167 [chloroplast] + 0.0118793 prot_G01554 [chloroplast] + 0.0254748 prot_G01565 [chloroplast] + 0.0170967 prot_G01588 [chloroplast] + 0.0033811 prot_G01625 [chloroplast] + 0.0144323 prot_P56761 [chloroplast] + 0.00342562 prot_P56779 [chloroplast] + 0.00150243 prot_P56781 [chloroplast] + 0.0025454 prot_P56782 [chloroplast] + 0.00239724 prot_P56790 [chloroplast] + 0.00163125 prot_P60129 [chloroplast] + 0.00139477 prot_P61839 [chloroplast] + 0.00161446 prot_P62095 [chloroplast] + 0.00152104 prot_P62100 [chloroplast] + 0.00138054 prot_P62109 [chloroplast] + 0.00172321 prot_P62113 [chloroplast] -> O2, oxygen [chloroplast] + 4 H+, proton [thylakoidLumen] + 2 Plastoquinol-9 [chloroplast]
   Genes: ATws_4_CG10110 and ATws_4_CG10240 and ATws_4_CG10590 and ATws_4_CG10830 and AtCg00070 and AtCg00080 and AtCg00220 and AtCg00270 and AtCg00300 and AtCg00550 and AtCg00560 and AtCg00570 and AtCg00580 and AtCg00690 and AtCg00700 and ATws_4_1G15590 and ATws_4_1G43070 and ATws_4_1G60760 and ATws_4_1G71530 and ATws_4_2G14110 and ATws_4_2G29430 and ATws_4_3G30190 and ATws_4_3G46140 and ATws_4_4G15270

685. photosystem II, EC 1.10.3.9
   2 H2O, water [chloroplast] + 4 H+, proton [chloroplast] + 4 Photon [chloroplast] + 2 Plastoquinone-9 [chloroplast] + 0.00851752 prot_G00051 [chloroplast] + 0.00847227 prot_G00218 [chloroplast] + 0.0043989 prot_G00343 [chloroplast] + 0.00585607 prot_G00358 [chloroplast] + 0.00354605 prot_G00440 [chloroplast] + 0.00411388 prot_G00501 [chloroplast] + 0.00334461 prot_G00683 [chloroplast] + 0.0105954 prot_G00802 [chloroplast] + 0.00747528 prot_G01167 [chloroplast] + 0.0170967 prot_G01574 [chloroplast] + 0.0033811 prot_G01577 [chloroplast] + 0.0118793 prot_G01611 [chloroplast] + 0.0254748 prot_G01667 [chloroplast] + 0.0144323 prot_P56761 [chloroplast] + 0.00342562 prot_P56779 [chloroplast] + 0.00150243 prot_P56781 [chloroplast] + 0.0025454 prot_P56782 [chloroplast] + 0.00239724 prot_P56790 [chloroplast] + 0.00163125 prot_P60129 [chloroplast] + 0.00139477 prot_P61839 [chloroplast] + 0.00161446 prot_P62095 [chloroplast] + 0.00152104 prot_P62100 [chloroplast] + 0.00138054 prot_P62109 [chloroplast] + 0.00172321 prot_P62113 [chloroplast] -> O2, oxygen [chloroplast] + 4 H+, proton [thylakoidLumen] + 2 Plastoquinol-9 [chloroplast]
   Genes: ATws_4_CG10030 and ATws_4_CG10290 and ATws_4_CG10710 and ATws_4_CG10720 and AtCg00070 and AtCg00080 and AtCg00220 and AtCg00270 and AtCg00300 and AtCg00550 and AtCg00560 and AtCg00570 and AtCg00580 and AtCg00690 and AtCg00700 and ATws_4_1G15590 and ATws_4_1G43070 and ATws_4_1G60760 and ATws_4_1G71530 and ATws_4_2G14110 and ATws_4_2G29430 and ATws_4_3G30190 and ATws_4_3G46140 and ATws_4_4G15270

686. photosystem II, EC 1.10.3.9
   2 H2O, water [chloroplast] + 4 H+, proton [chloroplast] + 4 Photon [chloroplast] + 2 Plastoquinone-9 [chloroplast] + 0.00851752 prot_G00051 [chloroplast] + 0.00847227 prot_G00218 [chloroplast] + 0.0043989 prot_G00343 [chloroplast] + 0.00585607 prot_G00358 [chloroplast] + 0.00354605 prot_G00440 [chloroplast] + 0.00411388 prot_G00501 [chloroplast] + 0.00334461 prot_G00683 [chloroplast] + 0.0105954 prot_G00802 [chloroplast] + 0.00747528 prot_G01167 [chloroplast] + 0.0033811 prot_G01577 [chloroplast] + 0.0170967 prot_G01588 [chloroplast] + 0.0118793 prot_G01611 [chloroplast] + 0.0254748 prot_G01672 [chloroplast] + 0.0144323 prot_P56761 [chloroplast] + 0.00342562 prot_P56779 [chloroplast] + 0.00150243 prot_P56781 [chloroplast] + 0.0025454 prot_P56782 [chloroplast] + 0.00239724 prot_P56790 [chloroplast] + 0.00163125 prot_P60129 [chloroplast] + 0.00139477 prot_P61839 [chloroplast] + 0.00161446 prot_P62095 [chloroplast] + 0.00152104 prot_P62100 [chloroplast] + 0.00138054 prot_P62109 [chloroplast] + 0.00172321 prot_P62113 [chloroplast] -> O2, oxygen [chloroplast] + 4 H+, proton [thylakoidLumen] + 2 Plastoquinol-9 [chloroplast]
   Genes: ATws_4_CG10030 and ATws_4_CG10400 and ATws_4_CG10590 and ATws_4_CG10720 and AtCg00070 and AtCg00080 and AtCg00220 and AtCg00270 and AtCg00300 and AtCg00550 and AtCg00560 and AtCg00570 and AtCg00580 and AtCg00690 and AtCg00700 and ATws_4_1G15590 and ATws_4_1G43070 and ATws_4_1G60760 and ATws_4_1G71530 and ATws_4_2G14110 and ATws_4_2G29430 and ATws_4_3G30190 and ATws_4_3G46140 and ATws_4_4G15270

687. photosystem II, EC 1.10.3.9
   2 H2O, water [chloroplast] + 4 H+, proton [chloroplast] + 4 Photon [chloroplast] + 2 Plastoquinone-9 [chloroplast] + 0.00851752 prot_G00051 [chloroplast] + 0.00847227 prot_G00218 [chloroplast] + 0.0043989 prot_G00343 [chloroplast] + 0.00585607 prot_G00358 [chloroplast] + 0.00354605 prot_G00440 [chloroplast] + 0.00411388 prot_G00501 [chloroplast] + 0.00334461 prot_G00683 [chloroplast] + 0.00721216 prot_G00953 [chloroplast] + 0.0106338 prot_G01359 [chloroplast] + 0.0170967 prot_G01574 [chloroplast] + 0.0118793 prot_G01575 [chloroplast] + 0.0033811 prot_G01577 [chloroplast] + 0.0254748 prot_G01672 [chloroplast] + 0.0144323 prot_P56761 [chloroplast] + 0.00342562 prot_P56779 [chloroplast] + 0.00150243 prot_P56781 [chloroplast] + 0.0025454 prot_P56782 [chloroplast] + 0.00239724 prot_P56790 [chloroplast] + 0.00163125 prot_P60129 [chloroplast] + 0.00139477 prot_P61839 [chloroplast] + 0.00161446 prot_P62095 [chloroplast] + 0.00152104 prot_P62100 [chloroplast] + 0.00138054 prot_P62109 [chloroplast] + 0.00172321 prot_P62113 [chloroplast] -> O2, oxygen [chloroplast] + 4 H+, proton [thylakoidLumen] + 2 Plastoquinol-9 [chloroplast]
   Genes: ATws_4_CG10180 and ATws_4_CG10400 and ATws_4_CG10710 and ATws_4_CG10720 and AtCg00070 and AtCg00080 and AtCg00220 and AtCg00270 and AtCg00300 and AtCg00550 and AtCg00560 and AtCg00570 and AtCg00580 and AtCg00690 and AtCg00700 and ATws_4_1G15590 and ATws_4_1G43070 and ATws_4_1G60760 and ATws_4_1G71530 and ATws_4_2G14110 and ATws_4_2G29430 and ATws_4_3G30190 and ATws_4_4G28450 and ATws_4_5G64980

688. photosystem II, EC 1.10.3.9
   2 H2O, water [chloroplast] + 4 H+, proton [chloroplast] + 4 Photon [chloroplast] + 2 Plastoquinone-9 [chloroplast] + 0.00851752 prot_G00051 [chloroplast] + 0.00847227 prot_G00218 [chloroplast] + 0.0043989 prot_G00343 [chloroplast] + 0.00585607 prot_G00358 [chloroplast] + 0.00354605 prot_G00440 [chloroplast] + 0.00411388 prot_G00501 [chloroplast] + 0.00334461 prot_G00683 [chloroplast] + 0.0105954 prot_G00802 [chloroplast] + 0.00747528 prot_G01167 [chloroplast] + 0.0170967 prot_G01588 [chloroplast] + 0.0118793 prot_G01611 [chloroplast] + 0.0033811 prot_G01625 [chloroplast] + 0.0254748 prot_G01667 [chloroplast] + 0.0144323 prot_P56761 [chloroplast] + 0.00342562 prot_P56779 [chloroplast] + 0.00150243 prot_P56781 [chloroplast] + 0.0025454 prot_P56782 [chloroplast] + 0.00239724 prot_P56790 [chloroplast] + 0.00163125 prot_P60129 [chloroplast] + 0.00139477 prot_P61839 [chloroplast] + 0.00161446 prot_P62095 [chloroplast] + 0.00152104 prot_P62100 [chloroplast] + 0.00138054 prot_P62109 [chloroplast] + 0.00172321 prot_P62113 [chloroplast] -> O2, oxygen [chloroplast] + 4 H+, proton [thylakoidLumen] + 2 Plastoquinol-9 [chloroplast]
   Genes: ATws_4_CG10030 and ATws_4_CG10290 and ATws_4_CG10590 and ATws_4_CG10830 and AtCg00070 and AtCg00080 and AtCg00220 and AtCg00270 and AtCg00300 and AtCg00550 and AtCg00560 and AtCg00570 and AtCg00580 and AtCg00690 and AtCg00700 and ATws_4_1G15590 and ATws_4_1G43070 and ATws_4_1G60760 and ATws_4_1G71530 and ATws_4_2G14110 and ATws_4_2G29430 and ATws_4_3G30190 and ATws_4_3G46140 and ATws_4_4G15270

689. photosystem II, EC 1.10.3.9
   2 H2O, water [chloroplast] + 4 H+, proton [chloroplast] + 4 Photon [chloroplast] + 2 Plastoquinone-9 [chloroplast] + 0.00851752 prot_G00051 [chloroplast] + 0.00847227 prot_G00218 [chloroplast] + 0.0043989 prot_G00343 [chloroplast] + 0.00585607 prot_G00358 [chloroplast] + 0.00354605 prot_G00440 [chloroplast] + 0.00411388 prot_G00501 [chloroplast] + 0.00334461 prot_G00683 [chloroplast] + 0.0105954 prot_G00802 [chloroplast] + 0.00747528 prot_G01167 [chloroplast] + 0.0254748 prot_G01565 [chloroplast] + 0.0118793 prot_G01575 [chloroplast] + 0.0033811 prot_G01577 [chloroplast] + 0.0170967 prot_G01588 [chloroplast] + 0.0144323 prot_P56761 [chloroplast] + 0.00342562 prot_P56779 [chloroplast] + 0.00150243 prot_P56781 [chloroplast] + 0.0025454 prot_P56782 [chloroplast] + 0.00239724 prot_P56790 [chloroplast] + 0.00163125 prot_P60129 [chloroplast] + 0.00139477 prot_P61839 [chloroplast] + 0.00161446 prot_P62095 [chloroplast] + 0.00152104 prot_P62100 [chloroplast] + 0.00138054 prot_P62109 [chloroplast] + 0.00172321 prot_P62113 [chloroplast] -> O2, oxygen [chloroplast] + 4 H+, proton [thylakoidLumen] + 2 Plastoquinol-9 [chloroplast]
   Genes: ATws_4_CG10180 and ATws_4_CG10240 and ATws_4_CG10590 and ATws_4_CG10720 and AtCg00070 and AtCg00080 and AtCg00220 and AtCg00270 and AtCg00300 and AtCg00550 and AtCg00560 and AtCg00570 and AtCg00580 and AtCg00690 and AtCg00700 and ATws_4_1G15590 and ATws_4_1G43070 and ATws_4_1G60760 and ATws_4_1G71530 and ATws_4_2G14110 and ATws_4_2G29430 and ATws_4_3G30190 and ATws_4_3G46140 and ATws_4_4G15270

690. photosystem II, EC 1.10.3.9
   2 H2O, water [chloroplast] + 4 H+, proton [chloroplast] + 4 Photon [chloroplast] + 2 Plastoquinone-9 [chloroplast] + 0.00851752 prot_G00051 [chloroplast] + 0.00847227 prot_G00218 [chloroplast] + 0.0043989 prot_G00343 [chloroplast] + 0.00585607 prot_G00358 [chloroplast] + 0.00354605 prot_G00440 [chloroplast] + 0.00411388 prot_G00501 [chloroplast] + 0.00334461 prot_G00683 [chloroplast] + 0.0105954 prot_G00802 [chloroplast] + 0.00747528 prot_G01167 [chloroplast] + 0.0118793 prot_G01554 [chloroplast] + 0.0033811 prot_G01577 [chloroplast] + 0.0170967 prot_G01588 [chloroplast] + 0.0254748 prot_G01667 [chloroplast] + 0.0144323 prot_P56761 [chloroplast] + 0.00342562 prot_P56779 [chloroplast] + 0.00150243 prot_P56781 [chloroplast] + 0.0025454 prot_P56782 [chloroplast] + 0.00239724 prot_P56790 [chloroplast] + 0.00163125 prot_P60129 [chloroplast] + 0.00139477 prot_P61839 [chloroplast] + 0.00161446 prot_P62095 [chloroplast] + 0.00152104 prot_P62100 [chloroplast] + 0.00138054 prot_P62109 [chloroplast] + 0.00172321 prot_P62113 [chloroplast] -> O2, oxygen [chloroplast] + 4 H+, proton [thylakoidLumen] + 2 Plastoquinol-9 [chloroplast]
   Genes: ATws_4_CG10110 and ATws_4_CG10290 and ATws_4_CG10590 and ATws_4_CG10720 and AtCg00070 and AtCg00080 and AtCg00220 and AtCg00270 and AtCg00300 and AtCg00550 and AtCg00560 and AtCg00570 and AtCg00580 and AtCg00690 and AtCg00700 and ATws_4_1G15590 and ATws_4_1G43070 and ATws_4_1G60760 and ATws_4_1G71530 and ATws_4_2G14110 and ATws_4_2G29430 and ATws_4_3G30190 and ATws_4_3G46140 and ATws_4_4G15270

691. photosystem II, EC 1.10.3.9
   2 H2O, water [chloroplast] + 4 H+, proton [chloroplast] + 4 Photon [chloroplast] + 2 Plastoquinone-9 [chloroplast] + 0.00851752 prot_G00051 [chloroplast] + 0.00847227 prot_G00218 [chloroplast] + 0.0043989 prot_G00343 [chloroplast] + 0.00585607 prot_G00358 [chloroplast] + 0.00354605 prot_G00440 [chloroplast] + 0.00411388 prot_G00501 [chloroplast] + 0.00334461 prot_G00683 [chloroplast] + 0.0105954 prot_G00802 [chloroplast] + 0.00747528 prot_G01167 [chloroplast] + 0.0254748 prot_G01565 [chloroplast] + 0.0170967 prot_G01574 [chloroplast] + 0.0033811 prot_G01577 [chloroplast] + 0.0118793 prot_G01611 [chloroplast] + 0.0144323 prot_P56761 [chloroplast] + 0.00342562 prot_P56779 [chloroplast] + 0.00150243 prot_P56781 [chloroplast] + 0.0025454 prot_P56782 [chloroplast] + 0.00239724 prot_P56790 [chloroplast] + 0.00163125 prot_P60129 [chloroplast] + 0.00139477 prot_P61839 [chloroplast] + 0.00161446 prot_P62095 [chloroplast] + 0.00152104 prot_P62100 [chloroplast] + 0.00138054 prot_P62109 [chloroplast] + 0.00172321 prot_P62113 [chloroplast] -> O2, oxygen [chloroplast] + 4 H+, proton [thylakoidLumen] + 2 Plastoquinol-9 [chloroplast]
   Genes: ATws_4_CG10030 and ATws_4_CG10240 and ATws_4_CG10710 and ATws_4_CG10720 and AtCg00070 and AtCg00080 and AtCg00220 and AtCg00270 and AtCg00300 and AtCg00550 and AtCg00560 and AtCg00570 and AtCg00580 and AtCg00690 and AtCg00700 and ATws_4_1G15590 and ATws_4_1G43070 and ATws_4_1G60760 and ATws_4_1G71530 and ATws_4_2G14110 and ATws_4_2G29430 and ATws_4_3G30190 and ATws_4_3G46140 and ATws_4_4G15270

692. photosystem II, EC 1.10.3.9
   2 H2O, water [chloroplast] + 4 H+, proton [chloroplast] + 4 Photon [chloroplast] + 2 Plastoquinone-9 [chloroplast] + 0.00851752 prot_G00051 [chloroplast] + 0.00847227 prot_G00218 [chloroplast] + 0.0043989 prot_G00343 [chloroplast] + 0.00585607 prot_G00358 [chloroplast] + 0.00354605 prot_G00440 [chloroplast] + 0.00411388 prot_G00501 [chloroplast] + 0.00334461 prot_G00683 [chloroplast] + 0.0105954 prot_G00802 [chloroplast] + 0.00747528 prot_G01167 [chloroplast] + 0.0254748 prot_G01565 [chloroplast] + 0.0170967 prot_G01588 [chloroplast] + 0.0118793 prot_G01611 [chloroplast] + 0.0033811 prot_G01625 [chloroplast] + 0.0144323 prot_P56761 [chloroplast] + 0.00342562 prot_P56779 [chloroplast] + 0.00150243 prot_P56781 [chloroplast] + 0.0025454 prot_P56782 [chloroplast] + 0.00239724 prot_P56790 [chloroplast] + 0.00163125 prot_P60129 [chloroplast] + 0.00139477 prot_P61839 [chloroplast] + 0.00161446 prot_P62095 [chloroplast] + 0.00152104 prot_P62100 [chloroplast] + 0.00138054 prot_P62109 [chloroplast] + 0.00172321 prot_P62113 [chloroplast] -> O2, oxygen [chloroplast] + 4 H+, proton [thylakoidLumen] + 2 Plastoquinol-9 [chloroplast]
   Genes: ATws_4_CG10030 and ATws_4_CG10240 and ATws_4_CG10590 and ATws_4_CG10830 and AtCg00070 and AtCg00080 and AtCg00220 and AtCg00270 and AtCg00300 and AtCg00550 and AtCg00560 and AtCg00570 and AtCg00580 and AtCg00690 and AtCg00700 and ATws_4_1G15590 and ATws_4_1G43070 and ATws_4_1G60760 and ATws_4_1G71530 and ATws_4_2G14110 and ATws_4_2G29430 and ATws_4_3G30190 and ATws_4_3G46140 and ATws_4_4G15270

693. photosystem II, EC 1.10.3.9
   2 H2O, water [chloroplast] + 4 H+, proton [chloroplast] + 4 Photon [chloroplast] + 2 Plastoquinone-9 [chloroplast] + 0.00851752 prot_G00051 [chloroplast] + 0.00847227 prot_G00218 [chloroplast] + 0.0043989 prot_G00343 [chloroplast] + 0.00585607 prot_G00358 [chloroplast] + 0.00354605 prot_G00440 [chloroplast] + 0.00411388 prot_G00501 [chloroplast] + 0.00334461 prot_G00683 [chloroplast] + 0.0105954 prot_G00802 [chloroplast] + 0.00747528 prot_G01167 [chloroplast] + 0.0118793 prot_G01554 [chloroplast] + 0.0254748 prot_G01565 [chloroplast] + 0.0033811 prot_G01577 [chloroplast] + 0.0170967 prot_G01588 [chloroplast] + 0.0144323 prot_P56761 [chloroplast] + 0.00342562 prot_P56779 [chloroplast] + 0.00150243 prot_P56781 [chloroplast] + 0.0025454 prot_P56782 [chloroplast] + 0.00239724 prot_P56790 [chloroplast] + 0.00163125 prot_P60129 [chloroplast] + 0.00139477 prot_P61839 [chloroplast] + 0.00161446 prot_P62095 [chloroplast] + 0.00152104 prot_P62100 [chloroplast] + 0.00138054 prot_P62109 [chloroplast] + 0.00172321 prot_P62113 [chloroplast] -> O2, oxygen [chloroplast] + 4 H+, proton [thylakoidLumen] + 2 Plastoquinol-9 [chloroplast]
   Genes: ATws_4_CG10110 and ATws_4_CG10240 and ATws_4_CG10590 and ATws_4_CG10720 and AtCg00070 and AtCg00080 and AtCg00220 and AtCg00270 and AtCg00300 and AtCg00550 and AtCg00560 and AtCg00570 and AtCg00580 and AtCg00690 and AtCg00700 and ATws_4_1G15590 and ATws_4_1G43070 and ATws_4_1G60760 and ATws_4_1G71530 and ATws_4_2G14110 and ATws_4_2G29430 and ATws_4_3G30190 and ATws_4_3G46140 and ATws_4_4G15270

694. photosystem II, EC 1.10.3.9
   2 H2O, water [chloroplast] + 4 H+, proton [chloroplast] + 4 Photon [chloroplast] + 2 Plastoquinone-9 [chloroplast] + 0.00851752 prot_G00051 [chloroplast] + 0.00847227 prot_G00218 [chloroplast] + 0.0043989 prot_G00343 [chloroplast] + 0.00585607 prot_G00358 [chloroplast] + 0.00354605 prot_G00440 [chloroplast] + 0.00411388 prot_G00501 [chloroplast] + 0.00334461 prot_G00683 [chloroplast] + 0.0105954 prot_G00802 [chloroplast] + 0.00747528 prot_G01167 [chloroplast] + 0.0033811 prot_G01577 [chloroplast] + 0.0170967 prot_G01588 [chloroplast] + 0.0118793 prot_G01611 [chloroplast] + 0.0254748 prot_G01667 [chloroplast] + 0.0144323 prot_P56761 [chloroplast] + 0.00342562 prot_P56779 [chloroplast] + 0.00150243 prot_P56781 [chloroplast] + 0.0025454 prot_P56782 [chloroplast] + 0.00239724 prot_P56790 [chloroplast] + 0.00163125 prot_P60129 [chloroplast] + 0.00139477 prot_P61839 [chloroplast] + 0.00161446 prot_P62095 [chloroplast] + 0.00152104 prot_P62100 [chloroplast] + 0.00138054 prot_P62109 [chloroplast] + 0.00172321 prot_P62113 [chloroplast] -> O2, oxygen [chloroplast] + 4 H+, proton [thylakoidLumen] + 2 Plastoquinol-9 [chloroplast]
   Genes: ATws_4_CG10030 and ATws_4_CG10290 and ATws_4_CG10590 and ATws_4_CG10720 and AtCg00070 and AtCg00080 and AtCg00220 and AtCg00270 and AtCg00300 and AtCg00550 and AtCg00560 and AtCg00570 and AtCg00580 and AtCg00690 and AtCg00700 and ATws_4_1G15590 and ATws_4_1G43070 and ATws_4_1G60760 and ATws_4_1G71530 and ATws_4_2G14110 and ATws_4_2G29430 and ATws_4_3G30190 and ATws_4_3G46140 and ATws_4_4G15270

695. photosystem II, EC 1.10.3.9
   2 H2O, water [chloroplast] + 4 H+, proton [chloroplast] + 4 Photon [chloroplast] + 2 Plastoquinone-9 [chloroplast] + 0.00851752 prot_G00051 [chloroplast] + 0.00847227 prot_G00218 [chloroplast] + 0.0043989 prot_G00343 [chloroplast] + 0.00585607 prot_G00358 [chloroplast] + 0.00354605 prot_G00440 [chloroplast] + 0.00411388 prot_G00501 [chloroplast] + 0.00334461 prot_G00683 [chloroplast] + 0.0105954 prot_G00802 [chloroplast] + 0.00747528 prot_G01167 [chloroplast] + 0.0254748 prot_G01565 [chloroplast] + 0.0033811 prot_G01577 [chloroplast] + 0.0170967 prot_G01588 [chloroplast] + 0.0118793 prot_G01611 [chloroplast] + 0.0144323 prot_P56761 [chloroplast] + 0.00342562 prot_P56779 [chloroplast] + 0.00150243 prot_P56781 [chloroplast] + 0.0025454 prot_P56782 [chloroplast] + 0.00239724 prot_P56790 [chloroplast] + 0.00163125 prot_P60129 [chloroplast] + 0.00139477 prot_P61839 [chloroplast] + 0.00161446 prot_P62095 [chloroplast] + 0.00152104 prot_P62100 [chloroplast] + 0.00138054 prot_P62109 [chloroplast] + 0.00172321 prot_P62113 [chloroplast] -> O2, oxygen [chloroplast] + 4 H+, proton [thylakoidLumen] + 2 Plastoquinol-9 [chloroplast]
   Genes: ATws_4_CG10030 and ATws_4_CG10240 and ATws_4_CG10590 and ATws_4_CG10720 and AtCg00070 and AtCg00080 and AtCg00220 and AtCg00270 and AtCg00300 and AtCg00550 and AtCg00560 and AtCg00570 and AtCg00580 and AtCg00690 and AtCg00700 and ATws_4_1G15590 and ATws_4_1G43070 and ATws_4_1G60760 and ATws_4_1G71530 and ATws_4_2G14110 and ATws_4_2G29430 and ATws_4_3G30190 and ATws_4_3G46140 and ATws_4_4G15270